One subsystem of Lactobacillus sp. UMNPBX9 (Tjmoutinho/Lactobacillus), a genome-scale metabolic model of Lactobacillus sp. UMNPBX9: 4 reactions and 4 genes.
The model file names no subsystems; reactions are grouped by the subsystem or pathway that their identifiers have in BiGG, VMH, KEGG or MetaCyc, so a group may be only a fragment of its pathway.

- H2O + Cys-Gly <-> Glycine + L-Cysteine in the cytosol. L-cysteinylglycine dipeptidase (EC 3.4.11.1, 3.4.11.2, 3.4.11.23), encoded by 2042038_._3_._peg_._211 or 2042038_._3_._peg_._1980.
- ATP + L-Glutamate + L-Cysteine -> ADP + Phosphate + H+ + gamma-Glutamylcysteine in the cytosol. L-Glutamate:L-cysteine gamma-ligase (ADP-forming) (EC 6.3.2.2), encoded by 2042038_._3_._peg_._945.
- L-Glutamate + Cys-Gly -> H2O + GSH in the cytosol. glutathione gamma-glutamylaminopeptidase (EC 2.3.2.2, 3.4.19.13), no gene assigned.
- 2 GSH + H2S2O3 <-> H+ + Sulfite + Oxidized glutathione + H2S in the cytosol. Thiosulfate:thiol sulfurtransferase (EC 2.8.1.3), encoded by 2042038_._3_._peg_._1853.

Subsystem: Glutathione metabolism